One subsystem of P1_H3 (Mvgnu/glyclact), a genome-scale metabolic model of an organism or community that the file does not name: 7 reactions and 4 genes.
The model file names no subsystems; reactions are grouped by the subsystem or pathway that their identifiers have in BiGG, VMH, KEGG or MetaCyc, so a group may be only a fragment of its pathway.

1. L Aspartate 3 hydroxylase
   2-Oxoglutarate + L-Aspartate + O2 => Erythro 3 HydroxyL aspartate + CO2 + Succinate  (cytosol)

2. Ferribactin synthase  P putida specific
   L-2,4-Diaminobutanoate + Erythro 3 HydroxyL aspartate + L-Aspartate + Glycine + N5 hydroxyL ornithine + Ornithine + L-Serine + H+ => Ferribactin Pputida KT2440 specific + 6 H2O  (cytosol)
   Genes: PNJCJDOM_01007 and PNJCJDOM_02396

3. L ornithine 5 monooxygenase
   NADH + O2 + Ornithine => H2O + N5 hydroxyL ornithine + NAD+  (cytosol)

4. Pyoverdine maduration I
   Ferribactin Pputida KT2440 specific => Pyoverdine precursor I  (periplasm)
   Genes: PNJCJDOM_00597

5. Pyoverdine maduration 2
   Pyoverdine precursor I => Pyoverdine P putida specific  (periplasm)

6. Pyoverdine export system
   ATP [cytosol] + H2O [cytosol] + Pyoverdine P putida specific [periplasm] => ADP [cytosol] + H+ [cytosol] + Phosphate [cytosol] + Pyoverdine P putida specific [extracellular space]
   Genes: PNJCJDOM_03325

7. Ferripyoverdine complex formation  P putida KT2440 specific
   Iron (Fe3+) + Pyoverdine P putida specific <=> Ferrypyoverdine P putida KT2440 specific  (extracellular space)
   Genes: none (spontaneous)

Subsystem: Iron uptake and metabolism